AGORA2 Escherichia coli STEC H 1 8: Valine, leucine, and isoleucine metabolism
Organism: Escherichia coli STEC H 1 8
29 reactions and 27 genes.

reaction | equation | compartment | EC | gene rule | PMID
ACOADH2: acyl-CoA dehydrogenase (Isobutiryl-CoA) | 2 isobutyryl-CoA(4-) + O2 → 2 2-Methylprop-2-enoyl-CoA + 2 H2O | cytosol | 1.3.8.1 | ECSTECH18_RS26440 | -
DHAD1: dihydroxy-acid dehydratase (2,3-dihydroxy-3-methylbutanoate) | (R)-2,3-Dihydroxy-3-methylbutanoate → 3-methyl-2-oxobutanoate + H2O | cytosol | 4.2.1.9 | 754088.3.4575.peg | -
3MOBS: 3-methyl-2-oxobutanoate synthase | 3-Carboxy-3-hydroxy-4-methylpentanoate + CoA + H+ ⇌ 3-methyl-2-oxobutanoate + Acetyl-CoA + H2O | cytosol | 2.3.3.13, 4.1.3.12 | 754088.3.38.peg | -
VALTA: Valine Transaminase | 2-Oxoglutarate + L-valine ⇌ 3-methyl-2-oxobutanoate + L-glutamate | cytosol | 2.6.1.42, 2.6.1.6 | 754088.3.4574_18.peg | -
VPAMTr: Valine-pyruvate aminotransferase, reversible | Pyruvate + L-valine ⇌ 3-methyl-2-oxobutanoate + L-alanine | cytosol | 2.6.1.66 | 754088.3.4315.peg | -
ILETA: Isoleucine Transaminase | 2-Oxoglutarate + L-isoleucine ⇌ 3-methyl-2-oxopentanoate + L-glutamate | cytosol | 2.6.1.42 | 754088.3.4574_18.peg | -
OIVD3: 2-oxoisovalerate dehydrogenase (acylating; 3-methyl-2-oxopentanoate) | 3-methyl-2-oxopentanoate + CoA + NAD+ → 2-methylbutanoyl-CoA(4-) + CO2 + NADH | cytosol | 1.2.1.25 | - | -
ACOAD20: (S)-2-methylbutanoyl-CoA:oxygen 2,3-oxidoreductase | 2 2-methylbutanoyl-CoA(4-) + O2 → 2 2-methylcrotonoyl-CoA(4-) + 2 H2O | cytosol | 1.3.8.1 | ECSTECH18_RS26440 | -
LEUTA: Leucine Transaminase | 2-Oxoglutarate + L-leucine ⇌ 4-methyl-2-oxopentanoate + L-glutamate | cytosol | 2.6.1.42, 2.6.1.6, 2.6.1.67 | 754088.3.4574_18.peg | -
OIVD1r: 2-oxoisovalerate dehydrogenase (acylating; 4-methyl-2-oxopentaoate) | 4-methyl-2-oxopentanoate + CoA + NAD+ ⇌ CO2 + Isovaleryl-CoA + NADH | cytosol | 1.2.1.25 | - | -
HIBD: 3 hydroxyisobutyrate dehydrogenase | 3-hydroxy-2-methylpropanoate + NAD+ → 2-methyl-3-oxopropanoate + H+ + NADH | cytosol | 1.1.1.31 | ECSTECH18_RS23110 | -
IPMD2: (2R,3S)-3-methylmalate:NAD+ oxidoreductase | D-erythro-3-Methylmalate + NAD+ → 2-Oxobutanoate + CO2 + NADH | cytosol | - | 754088.3.37.peg | -
ACHBPL: (S)-2-Aceto-2-hydroxybutanoate pyruvate-lyase (carboxylating) | 2-Oxobutanoate + Hydroxy ethyl Thiamin diphosphate ⇌ (S)-2-Aceto-2-hydroxybutanoate + Thiamine diphosphate | cytosol | 2.2.1.6 | 754088.3.41_6.peg or 754088.3.42_7.peg or 754088.3.4425_7.peg or 754088.3.4426_6.peg or 754088.3.4572_6.peg or 754088.3.4573_7.peg | -
2AHBUTI: (S)-2-Aceto-2-hydroxybutanoate isomerase | (S)-2-Aceto-2-hydroxybutanoate ⇌ (R)-3-Hydroxy-3-methyl-2-oxopentanoate | cytosol | 1.1.1.86, 5.4.99.3 | ECSTECH18_RS18245 | -
23DHMPO: (R)-2,3-Dihydroxy-3-methylpentanoate:NADP+ oxidoreductase | (R)-2,3-Dihydroxy-3-methylpentanoate + NADP+ ⇌ (R)-3-Hydroxy-3-methyl-2-oxopentanoate + H+ + NADPH | cytosol | 1.1.1.86 | ECSTECH18_RS18245 | -
KARA2: ketol-acid reductoisomerase (2-Acetolactate) | (S)-2-Aceto-2-hydroxybutanoate + H+ + NADPH ⇌ (R)-2,3-Dihydroxy-3-methylpentanoate + NADP+ | cytosol | 1.1.1.86 | 754088.3.4578.peg | -
DHAD2: Dihydroxy-acid dehydratase (2,3-dihydroxy-3-methylpentanoate) | (R)-2,3-Dihydroxy-3-methylpentanoate → 3-methyl-2-oxopentanoate + H2O | cytosol | 4.2.1.9 | 754088.3.4575.peg | -
ACLS_a: pyruvatethiamin diphosphate acetaldehydetransferase | H+ + Pyruvate + Thiamine diphosphate → CO2 + Hydroxy ethyl Thiamin diphosphate | cytosol | 2.2.1.6 | ((ECSTECH18_RS01080 or ECSTECH18_RS18220 or ECSTECH18_RS07725) and (ECSTECH18_RS07730 or ECSTECH18_RS18215 or ECSTECH18_RS01075)) or ECSTECH18_RS01270 | -
ACLS_b: 2-Acetolactate pyruvate-lyase (carboxylating) | (S)-2-Acetolactate + Thiamine diphosphate ⇌ Hydroxy ethyl Thiamin diphosphate + Pyruvate | cytosol | 2.2.1.6 | 754088.3.41_6.peg or 754088.3.42_7.peg or 754088.3.4425_7.peg or 754088.3.4426_6.peg or 754088.3.4572_6.peg or 754088.3.4573_7.peg | -
LPAMS: Lipoamide synthase | S-Acetyldihydrolipoamide + Thiamine diphosphate → Hydroxy ethyl Thiamin diphosphate + lipoamide | cytosol | 1.2.4.1 | ECSTECH18_RS01270 | -
IPMDr: 3-isopropylmalate dehydrogenase (EC 1.1.1.85) | 3-Carboxy-2-hydroxy-4-methylpentanoate + NAD+ ⇌ 3-Carboxy-4-methyl-2-oxopentanoate + H+ + NADH | cytosol | 1.1.1.85 | 754088.3.37.peg | -
OMCDC: 2-Oxo-4-methyl-3-carboxypentanoate decarboxylation | 3-Carboxy-4-methyl-2-oxopentanoate + H+ → 4-methyl-2-oxopentanoate + CO2 | cytosol | 1.1.1.85 | - | -
IPPMIa: 3-isopropylmalate dehydratase | 3-Carboxy-2-hydroxy-4-methylpentanoate ⇌ 2-Isopropylmaleate + H2O | cytosol | 4.2.1.33 | 754088.3.35_16.peg or 754088.3.36_15.peg | -
IPPMIb: 2-isopropylmalate hydratase | 2-Isopropylmaleate + H2O ⇌ 3-Carboxy-3-hydroxy-4-methylpentanoate | cytosol | 4.2.1.33 | 754088.3.35_16.peg or 754088.3.36_15.peg | -
KARA1: ketol-acid reductoisomerase (2,3-dihydroxy-3-methylbutanoate) | (R)-2,3-Dihydroxy-3-methylbutanoate + NADP+ ⇌ (S)-2-Acetolactate + H+ + NADPH | cytosol | 1.1.1.86 | 754088.3.4578.peg | -
ALACI: (S)-2-Acetolactate isomerase | (S)-2-Acetolactate ⇌ 2-Oxo-3-hydroxyisovalerate | cytosol | 5.4.99.3, 1.1.1.86 | 754088.3.4578.peg | -
KARA3: ketol-acid reductoisomerase (2,3-dihydroxy-3-methylbutanoate) | (R)-2,3-Dihydroxy-3-methylbutanoate + NADP+ ⇌ 2-Oxo-3-hydroxyisovalerate + H+ + NADPH | cytosol | 1.1.1.86 | 754088.3.4578.peg | -
MACCOAT: 2-Methylacetyl-CoA thiolase | 2-methylacetoacetyl-CoA(4-) + CoA → Acetyl-CoA + Propanoyl-CoA | cytosol | 2.3.1.16 | ECSTECH18_RS23105 or ECSTECH18_RS18630 | -
MMCD: Methylmalonyl Coenzyme A Decarboxylase | H+ + (S)-methylmalonyl-CoA(5-) → CO2 + Propanoyl-CoA | cytosol | 4.1.1.9 | ECSTECH18_RS24340 | -